Path2Models BMID000000141386: Geraniol degradation
Organism: Sulfolobus tokodaii (strain DSM 16993 / JCM 10545 / NBRC 100140 / 7)
3 reactions and 7 genes.
The model assigns no subsystems; reactions are grouped by the KEGG pathway of their KEGG reaction, so a group may be only a fragment of its pathway. Arrows are two-way because the pipeline did not curate directions.

1. 3-methylcrotonyl-CoA:acetyl-CoA C-acyltransferase, EC 2.3.1.16
   CoA + 5-methyl-3-oxo-4-hexenoyl-CoA <=> acetyl-CoA(4-) + 3-methylbut-2-enoyl-CoA  (intracellular)
   Genes: STK_RS00505 [ST0096] or STK_RS07570 [ST1350]
   KEGG R08095

2. 7-methyl-3-oxo-6-octenoyl-CoA:acetyl-CoA C-acyltransferase, EC 2.3.1.-, 2.3.1.16
   CoA + 7-methyl-3-oxooct-6-enoyl-CoA OK <=> acetyl-CoA(4-) + 5-methylhex-4-enoyl-CoA  (intracellular)
   Genes: STK_RS00505 [ST0096] or STK_RS07570 [ST1350]
   KEGG R08091

3. R08092, EC 1.3.99.-
   FADH2 + (2E)-5-methylhexa-2,4-dienoyl-CoA <=> 5-methylhex-4-enoyl-CoA + FAD  (intracellular)
   Genes: STK_RS00360 [ST0066] or STK_RS00410 [ST0076] or STK_RS00455 [ST0087] or STK_RS10030 [ST1791] or STK_RS10090 [ST1802]
   KEGG R08092